One subsystem of 155615.5 (emmamglass/PATHGENN), a genome-scale metabolic model of Fusobacterium nucleatum: 26 reactions and 31 genes.
The model file names no subsystems; reactions are grouped by the subsystem or pathway that their identifiers have in BiGG, VMH, KEGG or MetaCyc, so a group may be only a fragment of its pathway.
The model names genes by KEGG entries, such as fnc:HMPREF0946_01962. These are probably homologs, not this organism's own genes.

- L-Glutamine + H2CO3 + H2O + 2 ATP -> Carbamoylphosphate + 2 ADP + Phosphate + L-Glutamate + 2 H+ in the cytosol. CARBPSYN-RXN (EC 6.3.5.5), encoded by fnc:HMPREF0946_01962 or fnt:HMPREF0405_01862.
- L-Aspartate + Carbamoylphosphate -> Phosphate + H+ + N-Carbamoyl-L-aspartate in the cytosol. ASPCARBTRANS-RXN (EC 2.1.3.2), encoded by fne:FSDG_01790.
- N-Carbamoyl-L-aspartate + H+ <-> H2O + S-Dihydroorotate in the cytosol. Dihydroorotase (EC 3.5.2.3), encoded by fnt:HMPREF0405_01863.
- S-Dihydroorotate + NAD <-> Orotate + NADH + H+ in the cytosol. (S)-Dihydroorotate:Nad+ Oxidoreductase (EC 1.3.1.14, 1.3.3.2), encoded by oih:OB1493 or fnt:HMPREF0405_01859.
- PPi + H+ + Orotidylic acid <-> PRPP + Orotate in the cytosol. OPRT (EC 2.4.2.10), encoded by fnc:HMPREF0946_01958.
- Uracil + PRPP -> UMP + PPi + H+ in the cytosol. UMP diphosphorylase (EC 2.4.2.9), encoded by fnc:HMPREF0946_00039 or fnt:HMPREF0405_01865.
- ATP + H+ + UMP <-> ADP + UDP in the cytosol. Ump Kinase (EC 2.7.4.14, 2.7.4.22, 2.7.4.4), encoded by byl:A4V09_06825 or fnt:HMPREF0405_01700 or fnt:HMPREF0405_01685.
- dUTP + H2O -> PPi + 2 H+ + dUMP in the cytosol. Dutp Pyrophosphatase (EC 3.6.1.19, 3.6.1.23), encoded by cst:CLOST_0588 or fnc:HMPREF0946_00489 or ntr:B0W44_04475.
- dUMP + 5-10-Methylenetetrahydrofolate -> dTMP + Dihydrofolate in the cytosol. 5,10-Methylenetetrahydrofolate:dUMP C-methyltransferase (EC 2.1.1.45), encoded by fnt:HMPREF0405_01513.
- ATP + H+ + dTMP <-> dTDP + ADP in the cytosol. Thymidylate Kinase (EC 2.7.4.12, 2.7.4.13, 2.7.4.9), encoded by fnt:HMPREF0405_00459.
- ATP + dTDP -> ADP + TTP in the cytosol. ATP:dTDP phosphotransferase (EC 2.7.4.6), no gene assigned.
- ATP + H+ + dUMP <-> dUDP + ADP in the cytosol. ATP:dUMP phosphotransferase (EC 2.7.4.4, 2.7.4.9), encoded by fnt:HMPREF0405_00459.
- UDP + trdrd <-> H2O + dUDP + trdox in the cytosol. 2'-Deoxyuridine 5'-diphosphate:oxidized-thioredoxin (EC 1.17.4.1), encoded by psor:RSJ16_14285 or fus:HMPREF0409_02127 or fhw:RN87_02825.
- trdox + NADPH + H+ <-> trdrd + NADP in the cytosol. Thioredoxin Reductase (Nadph) (EC 1.6.4.5, 1.8.1.9), encoded by fnt:HMPREF0405_00629 or fnc:HMPREF0946_01371 or mauu:NCTC10437_03774.
- CDP + trdrd <-> H2O + dCDP + trdox in the cytosol. 2'-Deoxycytidine diphosphate:oxidized-thioredoxin 2'-oxidoreductase (EC 1.17.4.1), encoded by psor:RSJ16_14285 or fus:HMPREF0409_02127 or fhw:RN87_02825.
- dCMP + ATP + H+ <-> dCDP + ADP in the cytosol. Cytidylate Kinase (EC 2.7.4.14, 2.7.4.25), encoded by byl:A4V09_06825 or fnt:HMPREF0405_01685.
- ATP + dCDP -> ADP + dCTP in the cytosol. Atp:Dcdp Phosphotransferase (EC 2.7.4.6), no gene assigned.
- H2O + H+ + dCMP <-> NH3 + dUMP in the cytosol. Dcmp Aminohydrolase (EC 3.5.4.12), encoded by fnt:HMPREF0405_01674.
- Deoxyuridine + Phosphate <-> Uracil + deoxyribose-1-phosphate in the cytosol. deoxyuridine:orthophosphate 2-deoxy-D-ribosyltransferase (EC 2.4.2.1, 2.4.2.23, 2.4.2.3), encoded by apv:Apar_0977 or fnu:FN0435.
- H2O + ATP + L-Glutamine + UTP -> ADP + Phosphate + L-Glutamate + CTP + 2 H+ in the cytosol. CTP synthase (EC 6.3.4.2), encoded by hhm:BN341_18130.
- ATP + NH3 + UTP -> ADP + Phosphate + CTP + 2 H+ in the cytosol. Utp:Ammonia Ligase (Adp-Forming) (EC 6.3.4.2), encoded by hhm:BN341_18130.
- ATP + CMP + H+ <-> CDP + ADP in the cytosol. Cytidylate Kinase (EC 2.7.4.14, 2.7.4.25), encoded by byl:A4V09_06825 or fnt:HMPREF0405_01685.
- 5-Methylcytosine + H2O + H+ <-> Thymine + NH3 in the cytosol. 5-Methylcytosine aminohydrolase (EC 3.5.4.1), encoded by loki:Lokiarch_40350.
- Cytosine + H2O + H+ -> NH3 + Uracil in the cytosol. Cytosine aminohydrolase (EC 3.5.4.1), encoded by loki:Lokiarch_40350.
- Hydracrylic acid + NADP <-> 3-Oxopropanoate + NADPH + H+ in the cytosol. 3-Hydroxypropionate:Nadp+ Oxidoreductase (EC 1.1.1.-, 1.1.1.298), encoded by fnc:HMPREF0946_01054 or amyt:AMYT_0392.
- Orotidylic acid + H+ -> CO2 + UMP in the cytosol. ODCase (EC 4.1.1.23), encoded by fnc:HMPREF0946_01959.

Genes: fnc:HMPREF0946_01962, fnt:HMPREF0405_01862, oih:OB1493, fnt:HMPREF0405_01859, fnt:HMPREF0405_00629, fnc:HMPREF0946_01371, mauu:NCTC10437_03774, fnc:HMPREF0946_00039, fnt:HMPREF0405_01865, fnt:HMPREF0405_01863, fnt:HMPREF0405_01513, cst:CLOST_0588, fnc:HMPREF0946_00489, ntr:B0W44_04475, apv:Apar_0977, fnu:FN0435, hhm:BN341_18130, byl:A4V09_06825, fnt:HMPREF0405_01685, fnt:HMPREF0405_01700, fnt:HMPREF0405_00459, loki:Lokiarch_40350, fnt:HMPREF0405_01674, fnc:HMPREF0946_01054, amyt:AMYT_0392, fnc:HMPREF0946_01959, psor:RSJ16_14285, fus:HMPREF0409_02127, fhw:RN87_02825, fne:FSDG_01790, fnc:HMPREF0946_01958

Subsystem: Pyrimidine metabolism